Fructose and mannose metabolism in Sanguibacter keddieii
Subsystem of 60920.0 (lanl/friendlyNets), a genome-scale metabolic model of Sanguibacter keddieii. It holds 8 reactions and 8 genes.
The model file names no subsystems; reactions are grouped by the subsystem or pathway that their identifiers have in BiGG, VMH, KEGG or MetaCyc, so a group may be only a fragment of its pathway.

1. ATP:D-fructose-1-phosphate 6-phosphotransferase (rxn01492_c0), EC 2.7.1.56
   ATP + D-fructose-1-phosphate → ADP + H+ + D-fructose-1,6-bisphosphate  (cytosol)
   Genes: ACZ20166.1 and ACZ22763.1

2. ATP:L-rhamnulose 1-phosphotransferase (rxn02161_c0), EC 2.7.1.5
   L-Rhamnulose + ATP → L-Rhamnulose 1-phosphate + ADP + H+  (cytosol)
   Genes: ACZ20543.1

3. L-Rhamnulose-1-phosphate lactaldehyde-lyase (rxn01621_c0), EC 4.1.2.19
   L-Rhamnulose 1-phosphate ⇌ Glycerone-phosphate + L-Lactaldehyde  (cytosol)
   Genes: ACZ20542.1 and ACZ20542.1

4. D-Fructose 1-phosphate D-glyceraldehyde-3-phosphate-lyase (rxn01870_c0), EC 4.1.2.13
   D-fructose-1-phosphate ⇌ D-Glyceraldehyde + Glycerone-phosphate  (cytosol)
   Genes: ACZ23412.1

5. D-Mannose 6-phosphate 1,6-phosphomutase (rxn01329_c0), EC 5.4.2.8
   D-mannose-6-phosphate ⇌ D-Mannose1-phosphate  (cytosol)
   Genes: ACZ20862.1

6. GTP:alpha-D-mannose-1-phosphate guanylyltransferase (rxn00641_c0), EC 2.7.7.13
   GTP + D-Mannose1-phosphate → GDP-mannose + PPi  (cytosol)
   Genes: ACZ22483.1

7. GDP-mannose mannophosphohydrolase (rxn00639_c0), EC 3.6.1.-, 3.6.1.21
   H2O + GDP-mannose ⇌ 2 H+ + GMP + D-Mannose1-phosphate  (cytosol)
   Genes: ACZ20092.1

8. GDP:D-mannose-1-phosphate guanylyltransferase (rxn00640_c0), EC 2.7.7.22
   GDP + D-Mannose1-phosphate → Phosphate + GDP-mannose  (cytosol)
   Genes: ACZ22483.1